One subsystem of SRR9205933.asm1 (Gibbons-Lab/2021_microbiome_course_data), a genome-scale metabolic model of an organism or community that the file does not name: 9 reactions and 9 genes.
The model file names no subsystems; reactions are grouped by the subsystem or pathway that their identifiers have in BiGG, VMH, KEGG or MetaCyc, so a group may be only a fragment of its pathway.

- Trans-2-Methylbut-2-enoyl-CoA + H2O → (S)-3-Hydroxy-2-methylbutyryl-CoA in the cytosol. 2 Methylprop 2 enoyl CoA  2 Methylbut 2 enoyl CoA (EC 4.2.1.17), encoded by k141_49_9. Rhea 31119, 31120; KEGG R04204; MetaNetX MNXR97894.
- (S)-3-Hydroxy-2-methylbutyryl-CoA + NAD+ ⇌ 2-Methyl-3-acetoacetyl-CoA + H+ + NADH in the cytosol. 3 hydroxyacyl CoA dehydrogenase  2 Methylacetoacetyl CoA (EC 1.1.1.178, 1.1.1.35), encoded by k141_45_18 or k141_62_27. Rhea 13281, 13282; KEGG R04203; MetaNetX MNXR100550.
- 2-Methyl-3-acetoacetyl-CoA + CoA → Acetyl-CoA + Propanoyl-CoA in the cytosol. 2-Methylacetyl-CoA thiolase (EC 2.3.1.16, 2.3.1.9), no gene assigned. Rhea 30719, 30720; KEGG R00927; MetaNetX MNXR95195.
- 3-Methylbut-2-enoyl-CoA + ATP + Bicarbonate → 3-Methylglutaconyl-CoA + ADP + H+ + Phosphate in the cytosol. Methylcrotonoyl-CoA carboxylase (EC 6.4.1.4), encoded by (k141_69_162 and k141_69_164) or (k141_69_162 and k141_8_17). KEGG R04138; MetaNetX MNXR101411.
- 3-Methylglutaconyl-CoA + H2O ⇌ Hydroxymethylglutaryl CoA in the cytosol. Methylglutaconyl-CoA hydratase (EC 4.2.1.18), no gene assigned. MetaNetX MNXR101513.
- 4-Methyl-2-oxopentanoate + CoA + NAD+ ⇌ CO2 + Isovaleryl-CoA + NADH in the cytosol. 2-oxoisovalerate dehydrogenase (acylating; 4-methyl-2-oxopentaoate) (EC 1.2.1.25), encoded by k141_26_35 or k141_30_65 or k141_40_36. Rhea 25177, 25178; KEGG R01651; MetaNetX MNXR102172.
- 3-Methyl-2-oxobutanoate + CoA + NAD+ → CO2 + Isobutyryl-CoA + NADH in the cytosol. 2-oxoisovalerate dehydrogenase (acylating; 3-methyl-2-oxobutanoate) (EC 1.2.1.25), encoded by k141_26_35 or k141_30_65 or k141_40_36. Rhea 13997, 13998; KEGG R01210; MetaNetX MNXR102173.
- FAD + Isobutyryl-CoA ⇌ 2-Methylprop-2-enoyl-CoA + FADH2 in the cytosol. R02661, no gene assigned.
- (S)-3-Methyl-2-oxopentanoate + CoA + NAD+ → 2-Methylbutanoyl-CoA + CO2 + NADH in the cytosol. 2-oxoisovalerate dehydrogenase (acylating; 3-methyl-2-oxopentanoate) (EC 1.2.1.25), encoded by k141_26_35 or k141_30_65 or k141_40_36. Rhea 30907, 30908; MetaNetX MNXR102174.

Genes: k141_49_9, k141_45_18, k141_62_27, k141_69_162, k141_69_164, k141_8_17, k141_26_35, k141_30_65, k141_40_36

Subsystem: Valine, leucine and isoleucine degradation